A KEGG organism pathway
Organism: Kluyveromyces marxianus (Eukaryotes > Fungi > Ascomycetes > Saccharomycetes) (part 2 of 8)
Genes are placed on KEGG's reference pathway by orthology. The organism may not use every step.

## Reaction sequence 7
Step 8: L-Histidinol phosphate <=> L-Histidinol. L-Histidinol phosphate + H2O <=> L-Histidinol + Orthophosphate (R03013, EC 3.1.3.15). Catalysed by histidinol-phosphatase (PHP family): HIS2 (KLMA_10436).
Step 9: L-Histidinol <=> L-Histidinal. L-Histidinol + NAD+ <=> L-Histidinal + NADH + H+ (R03012, EC 1.1.1.23). Catalysed by phosphoribosyl-ATP pyrophosphohydrolase / phosphoribosyl-AMP cyclohydrolase / histidinol dehydrogenase: HIS4.
Step 10: L-Histidinal <=> L-Histidine. L-Histidinal + H2O + NAD+ <=> L-Histidine + NADH + H+ (R01163, EC 1.1.1.23). Catalysed by phosphoribosyl-ATP pyrophosphohydrolase / phosphoribosyl-AMP cyclohydrolase / histidinol dehydrogenase: HIS4.

## Reaction sequence 8
Step 1: 2-Oxoglutarate + Acetyl-CoA <=> (R)-2-Hydroxybutane-1,2,4-tricarboxylate. Acetyl-CoA + H2O + 2-Oxoglutarate <=> (R)-2-Hydroxybutane-1,2,4-tricarboxylate + CoA (R00271, EC 2.3.3.14). Catalysed by homocitrate synthase: LYS21 (KLMA_10771), LYS21 (KLMA_60493).
Step 2: (R)-2-Hydroxybutane-1,2,4-tricarboxylate <=> (Z)-But-1-ene-1,2,4-tricarboxylate. (R)-2-Hydroxybutane-1,2,4-tricarboxylate <=> (Z)-But-1-ene-1,2,4-tricarboxylate + H2O (R03444, EC 4.2.1.-). Catalysed by homoaconitase: ACO2a (KLMA_10153).
Step 3: (Z)-But-1-ene-1,2,4-tricarboxylate <=> Homoisocitrate. Homoisocitrate <=> (Z)-But-1-ene-1,2,4-tricarboxylate + H2O (R04371, EC 4.2.1.36). Catalysed by homoaconitate hydratase: LYS4 (KLMA_30527).
Step 4: Homoisocitrate <=> 2-Oxoadipate. Homoisocitrate + NAD+ <=> 2-Oxoadipate + CO2 + NADH + H+ (R01934, EC 1.1.1.87). Catalysed by homoisocitrate dehydrogenase: LYS12 (KLMA_80130).
Step 5: 2-Oxoadipate <=> L-2-Aminoadipate. L-2-Aminoadipate + 2-Oxoglutarate <=> 2-Oxoadipate + L-Glutamate (R01939, EC 2.6.1.39). Catalysed by aromatic amino acid aminotransferase I / 2-aminoadipate transaminase: ARO8 (KLMA_20259), ARO8 (KLMA_50151).
Step 6: L-2-Aminoadipate <=> L-2-Aminoadipate adenylate. L-2-Aminoadipate + ATP <=> L-2-Aminoadipate adenylate + Diphosphate (R03098, EC 1.2.1.95). Catalysed by L-2-aminoadipate reductase: LYS2 (KLMA_80299).
Step 7: L-2-Aminoadipate adenylate <=> alpha-Aminoadipoyl-S-acyl enzyme. L-2-Aminoadipate adenylate + Holo-Lys2 <=> alpha-Aminoadipoyl-S-acyl enzyme + AMP (R04863, EC 1.2.1.95). Catalysed by L-2-aminoadipate reductase: LYS2.
Step 8: alpha-Aminoadipoyl-S-acyl enzyme <=> L-2-Aminoadipate 6-semialdehyde. alpha-Aminoadipoyl-S-acyl enzyme + NADPH + H+ <=> L-2-Aminoadipate 6-semialdehyde + Holo-Lys2 + NADP+ (R04390, EC 1.2.1.95). Catalysed by L-2-aminoadipate reductase: LYS2.
Step 9: L-2-Aminoadipate 6-semialdehyde <=> N6-(L-1,3-Dicarboxypropyl)-L-lysine. N6-(L-1,3-Dicarboxypropyl)-L-lysine + NADP+ + H2O <=> L-Glutamate + L-2-Aminoadipate 6-semialdehyde + NADPH + H+ (R02315, EC 1.5.1.10). Catalysed by saccharopine dehydrogenase (NADP+, L-glutamate forming): LYS9 (KLMA_40016).
Step 10: N6-(L-1,3-Dicarboxypropyl)-L-lysine <=> L-Lysine. N6-(L-1,3-Dicarboxypropyl)-L-lysine + NAD+ + H2O <=> L-Lysine + 2-Oxoglutarate + NADH + H+ (R00715, EC 1.5.1.7). Catalysed by saccharopine dehydrogenase (NAD+, L-lysine forming): LYS1 (KLMA_40368).

## Reaction sequence 9 (genes listed for only part of it)
Step 1: 5-Phospho-alpha-D-ribose 1-diphosphate + L-Glutamine <=> 5-Phosphoribosylamine. 5-Phosphoribosylamine + Diphosphate + L-Glutamate <=> L-Glutamine + 5-Phospho-alpha-D-ribose 1-diphosphate + H2O (R01072, EC 2.4.2.14). Catalysed by amidophosphoribosyltransferase: ADE4 (KLMA_10505).
Step 2: 5-Phosphoribosylamine <=> 5'-Phosphoribosylglycinamide. ATP + 5-Phosphoribosylamine + Glycine <=> ADP + Orthophosphate + 5'-Phosphoribosylglycinamide (R04144, EC 6.3.4.13). Catalysed by phosphoribosylamine--glycine ligase / phosphoribosylformylglycinamidine cyclo-ligase: ADE5 (KLMA_30697).
Step 3: 5'-Phosphoribosylglycinamide <=> 5'-Phosphoribosyl-N-formylglycinamide. 10-Formyltetrahydrofolate + 5'-Phosphoribosylglycinamide <=> Tetrahydrofolate + 5'-Phosphoribosyl-N-formylglycinamide (R04325, EC 2.1.2.2). Catalysed by phosphoribosylglycinamide formyltransferase: ADE8 (KLMA_30650).
Step 4: 5'-Phosphoribosyl-N-formylglycinamide <=> 2-(Formamido)-N1-(5'-phosphoribosyl)acetamidine. ATP + 5'-Phosphoribosyl-N-formylglycinamide + L-Glutamine + H2O <=> ADP + Orthophosphate + 2-(Formamido)-N1-(5'-phosphoribosyl)acetamidine + L-Glutamate (R04463, EC 6.3.5.3). Catalysed by phosphoribosylformylglycinamidine synthase: ADE6 (KLMA_50283).
Step 5: 2-(Formamido)-N1-(5'-phosphoribosyl)acetamidine <=> Aminoimidazole ribotide. ATP + 2-(Formamido)-N1-(5'-phosphoribosyl)acetamidine <=> ADP + Orthophosphate + Aminoimidazole ribotide (R04208, EC 6.3.3.1). Catalysed by phosphoribosylamine--glycine ligase / phosphoribosylformylglycinamidine cyclo-ligase: ADE5.
Step 6: Aminoimidazole ribotide <=> 5-Carboxyamino-1-(5-phospho-D-ribosyl)imidazole. Reaction R07404. No gene is listed for this step.
Step 7: 5-Carboxyamino-1-(5-phospho-D-ribosyl)imidazole <=> 1-(5-Phospho-D-ribosyl)-5-amino-4-imidazolecarboxylate. Reaction R07405. No gene is listed for this step.
- Alternative to steps 6-7: Aminoimidazole ribotide <=> 1-(5-Phospho-D-ribosyl)-5-amino-4-imidazolecarboxylate. 1-(5-Phospho-D-ribosyl)-5-amino-4-imidazolecarboxylate <=> Aminoimidazole ribotide + CO2 (R04209, EC 4.1.1.21). Catalysed by phosphoribosylaminoimidazole carboxylase: ADE2 (KLMA_20598).
Step 8: 1-(5-Phospho-D-ribosyl)-5-amino-4-imidazolecarboxylate <=> 1-(5'-Phosphoribosyl)-5-amino-4-(N-succinocarboxamide)-imidazole. ATP + 1-(5-Phospho-D-ribosyl)-5-amino-4-imidazolecarboxylate + L-Aspartate <=> ADP + Orthophosphate + 1-(5'-Phosphoribosyl)-5-amino-4-(N-succinocarboxamide)-imidazole (R04591, EC 6.3.2.6). Catalysed by phosphoribosylaminoimidazole-succinocarboxamide synthase: ADE1 (KLMA_10189).
Step 9: 1-(5'-Phosphoribosyl)-5-amino-4-(N-succinocarboxamide)-imidazole <=> 1-(5'-Phosphoribosyl)-5-amino-4-imidazolecarboxamide. 1-(5'-Phosphoribosyl)-5-amino-4-(N-succinocarboxamide)-imidazole <=> Fumarate + 1-(5'-Phosphoribosyl)-5-amino-4-imidazolecarboxamide (R04559, EC 4.3.2.2). Catalysed by adenylosuccinate lyase: ADE13 (KLMA_30075).
Step 10: 1-(5'-Phosphoribosyl)-5-amino-4-imidazolecarboxamide <=> 1-(5'-Phosphoribosyl)-5-formamido-4-imidazolecarboxamide. 10-Formyltetrahydrofolate + 1-(5'-Phosphoribosyl)-5-amino-4-imidazolecarboxamide <=> Tetrahydrofolate + 1-(5'-Phosphoribosyl)-5-formamido-4-imidazolecarboxamide (R04560, EC 2.1.2.3). Catalysed by phosphoribosylaminoimidazolecarboxamide formyltransferase / IMP cyclohydrolase: ADE17 (KLMA_40081).
Step 11: 1-(5'-Phosphoribosyl)-5-formamido-4-imidazolecarboxamide <=> IMP. IMP + H2O <=> 1-(5'-Phosphoribosyl)-5-formamido-4-imidazolecarboxamide (R01127, EC 3.5.4.10). Catalysed by phosphoribosylaminoimidazolecarboxamide formyltransferase / IMP cyclohydrolase: ADE17.

## Reaction sequence 10
Step 1: alpha-D-Glucose <=> alpha-D-Glucose 6-phosphate. ATP + alpha-D-Glucose <=> ADP + alpha-D-Glucose 6-phosphate (R01786, EC 2.7.1.1). Catalysed by hexokinase: GLK1 (KLMA_10051), RAG5 (KLMA_60412).
Step 2: alpha-D-Glucose 6-phosphate <=> D-Fructose 6-phosphate. Reaction R13199 (RAG2), as in step 9 of reaction sequence 5.
Step 3: D-Fructose 6-phosphate <=> D-Fructose 1,6-bisphosphate. ATP + D-Fructose 6-phosphate <=> ADP + D-Fructose 1,6-bisphosphate (R00756, EC 2.7.1.11). Catalysed by 6-phosphofructokinase 1: PFK1 (KLMA_10341), PFK2 (KLMA_60461).
Step 4: D-Fructose 1,6-bisphosphate <=> Glycerone phosphate + D-Glyceraldehyde 3-phosphate (R01068, EC 4.1.2.13). Catalysed by fructose-bisphosphate aldolase, class II: FBA1 (KLMA_40388).
Step 5: Glycerone phosphate <=> D-Glyceraldehyde 3-phosphate. D-Glyceraldehyde 3-phosphate <=> Glycerone phosphate (R01015, EC 5.3.1.1). Catalysed by triosephosphate isomerase (TIM): TPI1 (KLMA_40125).
Step 6: D-Glyceraldehyde 3-phosphate <=> 3-Phospho-D-glyceroyl phosphate. D-Glyceraldehyde 3-phosphate + Orthophosphate + NAD+ <=> 3-Phospho-D-glyceroyl phosphate + NADH + H+ (R01061, EC 1.2.1.12). Catalysed by glyceraldehyde 3-phosphate dehydrogenase (phosphorylating): GPD2 (KLMA_20296), GAP1 (KLMA_40218), GAP3 (KLMA_80059).
Step 7: 3-Phospho-D-glyceroyl phosphate <=> 3-Phospho-D-glycerate. ATP + 3-Phospho-D-glycerate <=> ADP + 3-Phospho-D-glyceroyl phosphate (R01512, EC 2.7.2.3). Catalysed by phosphoglycerate kinase: PGK (KLMA_10540).
Step 8: 3-Phospho-D-glycerate <=> 2-Phospho-D-glycerate. 2-Phospho-D-glycerate <=> 3-Phospho-D-glycerate (R01518, EC 5.4.2.11). Catalysed by 2,3-bisphosphoglycerate-dependent phosphoglycerate mutase: GPM3 (KLMA_10182), GPM1 (KLMA_20098).
Step 9: 2-Phospho-D-glycerate <=> Phosphoenolpyruvate. 2-Phospho-D-glycerate <=> Phosphoenolpyruvate + H2O (R00658, EC 4.2.1.11). Catalysed by enolase 1/2/3: ENO (KLMA_10462).
Step 10: Phosphoenolpyruvate <=> Pyruvate. ATP + Pyruvate <=> ADP + Phosphoenolpyruvate (R00200, EC 2.7.1.40). Catalysed by pyruvate kinase: PYK1 (KLMA_60219).

## Reaction sequence 11 (genes listed for only part of it)
Step 1: L-Aspartate <=> 4-Phospho-L-aspartate. ATP + L-Aspartate <=> ADP + 4-Phospho-L-aspartate (R00480, EC 2.7.2.4). Catalysed by aspartate kinase: HOM3 (KLMA_40342).
Step 2: 4-Phospho-L-aspartate <=> L-Aspartate 4-semialdehyde. L-Aspartate 4-semialdehyde + Orthophosphate + NADP+ <=> 4-Phospho-L-aspartate + NADPH + H+ (R02291, EC 1.2.1.11). Catalysed by aspartate-semialdehyde dehydrogenase: HOM2 (KLMA_50503).
Step 3: L-Aspartate 4-semialdehyde <=> L-Homoserine. L-Homoserine + NAD+ <=> L-Aspartate 4-semialdehyde + NADH + H+ (R01773, EC 1.1.1.3). Catalysed by homoserine dehydrogenase: HOM6 (KLMA_40491). Alternatively: L-Homoserine + NADP+ <=> L-Aspartate 4-semialdehyde + NADPH + H+ (R01775, EC 1.1.1.3). Catalysed by homoserine dehydrogenase: HOM6.
Step 4: L-Homoserine <=> O-Succinyl-L-homoserine. Succinyl-CoA + L-Homoserine <=> CoA + O-Succinyl-L-homoserine (R01777, EC 2.3.1.46). Catalysed by homoserine O-acetyltransferase/O-succinyltransferase: MET2 (KLMA_10090).
Step 5: O-Succinyl-L-homoserine <=> L-Cystathionine. O-Succinyl-L-homoserine + L-Cysteine <=> L-Cystathionine + Succinate (R03260, EC 2.5.1.48). Catalysed by cystathionine gamma-synthase: STR2 (KLMA_40510).
Step 6: From the product of step 3: L-Homoserine <=> O-Phospho-L-homoserine. ATP + L-Homoserine <=> ADP + O-Phospho-L-homoserine (R01771, EC 2.7.1.39). Catalysed by homoserine kinase: THR1 (KLMA_20086).
Step 7: O-Phospho-L-homoserine <=> L-Cystathionine. Reaction R13363. No gene is listed for this step.
Step 8: L-Cystathionine <=> L-Homocysteine. L-Cystathionine + H2O <=> L-Homocysteine + Ammonia + Pyruvate (R01286, EC 4.4.1.13). Catalysed by cysteine-S-conjugate beta-lyase: STR3 (KLMA_30325).
Step 9: L-Homocysteine <=> L-Methionine. 5-Methyltetrahydropteroyltri-L-glutamate + L-Homocysteine <=> Tetrahydropteroyltri-L-glutamate + L-Methionine (R04405, EC 2.1.1.14). Catalysed by 5-methyltetrahydropteroyltriglutamate--homocysteine methyltransferase: MET6 (KLMA_80348).

## Reaction sequence 12
Step 1: ADP <=> dADP. dADP + Thioredoxin disulfide + H2O <=> Thioredoxin + ADP (R02017, EC 1.17.4.1). Catalysed by ribonucleoside-diphosphate reductase subunit M1: RNR1 (KLMA_50048), RNR1 (KLMA_70170); ribonucleoside-diphosphate reductase subunit M2: RNR2 (KLMA_30199).
Step 2: dADP <=> dATP. ATP + dADP <=> ADP + dATP (R01137, EC 2.7.4.6). Catalysed by nucleoside-diphosphate kinase: NDK1 (KLMA_10663).
Step 3: New starting compound: GDP <=> dGDP. dGDP + Thioredoxin disulfide + H2O <=> GDP + Thioredoxin (R02019, EC 1.17.4.1). Catalysed by ribonucleoside-diphosphate reductase subunit M1: RNR1; ribonucleoside-diphosphate reductase subunit M2: RNR2.
Step 4: dGDP <=> dGTP. ATP + dGDP <=> ADP + dGTP (R01857, EC 2.7.4.6). Catalysed by nucleoside-diphosphate kinase: NDK1.
Step 5: New starting compound: CDP <=> dCDP. dCDP + Thioredoxin disulfide + H2O <=> Thioredoxin + CDP (R02024, EC 1.17.4.1). Catalysed by ribonucleoside-diphosphate reductase subunit M1: RNR1; ribonucleoside-diphosphate reductase subunit M2: RNR2.
Step 6: dCDP <=> dCTP. ATP + dCDP <=> ADP + dCTP (R02326, EC 2.7.4.6). Catalysed by nucleoside-diphosphate kinase: NDK1.
Step 7: New starting compound: UDP <=> dUDP. dUDP + Thioredoxin disulfide + H2O <=> Thioredoxin + UDP (R02018, EC 1.17.4.1). Catalysed by ribonucleoside-diphosphate reductase subunit M1: RNR1; ribonucleoside-diphosphate reductase subunit M2: RNR2.
Step 8: dUDP <=> dUTP. ATP + dUDP <=> ADP + dUTP (R02331, EC 2.7.4.6). Catalysed by nucleoside-diphosphate kinase: NDK1.

## Reaction sequence 13 (genes listed for only part of it)
Step 1: L-Methionine <=> S-Adenosyl-L-methionine. Orthophosphate + Diphosphate + S-Adenosyl-L-methionine <=> ATP + L-Methionine + H2O (R00177, EC 2.5.1.6). Catalysed by S-adenosylmethionine synthetase: SAM2 (KLMA_10079).
Step 2: S-Adenosyl-L-methionine <=> S-Adenosylmethioninamine. S-Adenosyl-L-methionine + H+ <=> S-Adenosylmethioninamine + CO2 (R00178, EC 4.1.1.50). Catalysed by S-adenosylmethionine decarboxylase: SPE2 (KLMA_30557).
Step 3: S-Adenosylmethioninamine <=> 5'-Methylthioadenosine. S-Adenosylmethioninamine + Putrescine <=> 5'-Methylthioadenosine + Spermidine (R01920, EC 2.5.1.16). Catalysed by spermidine synthase: SPE3 (KLMA_80294).
Step 4: 5'-Methylthioadenosine <=> 5-Methylthio-D-ribose. Reaction R01401. No gene is listed for this step.
Step 5: 5-Methylthio-D-ribose <=> S-Methyl-5-thio-D-ribose 1-phosphate. Reaction R04143. No gene is listed for this step.
- Alternative to steps 4-5: 5'-Methylthioadenosine <=> S-Methyl-5-thio-D-ribose 1-phosphate. 5'-Methylthioadenosine + Orthophosphate <=> Adenine + S-Methyl-5-thio-D-ribose 1-phosphate (R01402, EC 2.4.2.28). Catalysed by 5'-methylthioadenosine phosphorylase: MEU1 (KLMA_30225).
Step 6: S-Methyl-5-thio-D-ribose 1-phosphate <=> S-Methyl-5-thio-D-ribulose 1-phosphate (R04420, EC 5.3.1.23). Catalysed by methylthioribose-1-phosphate isomerase: MRI1 (KLMA_50452).
Step 7: S-Methyl-5-thio-D-ribulose 1-phosphate <=> 2,3-Diketo-5-methylthiopentyl-1-phosphate. S-Methyl-5-thio-D-ribulose 1-phosphate <=> 2,3-Diketo-5-methylthiopentyl-1-phosphate + H2O (R07392, EC 4.2.1.109). Catalysed by methylthioribulose-1-phosphate dehydratase: MDE1 (KLMA_60082).
Step 8: 2,3-Diketo-5-methylthiopentyl-1-phosphate <=> 2-Hydroxy-3-keto-5-methylthiopentenyl-1-phosphate. Reaction R07393. No gene is listed for this step.
Step 9: 2-Hydroxy-3-keto-5-methylthiopentenyl-1-phosphate <=> 1,2-Dihydroxy-5-(methylthio)pent-1-en-3-one. Reaction R07394. No gene is listed for this step.
- Alternative to steps 8-9: 2,3-Diketo-5-methylthiopentyl-1-phosphate <=> 1,2-Dihydroxy-5-(methylthio)pent-1-en-3-one. 2,3-Diketo-5-methylthiopentyl-1-phosphate + H2O <=> 1,2-Dihydroxy-5-(methylthio)pent-1-en-3-one + Orthophosphate (R07395, EC 3.1.3.77). Catalysed by enolase-phosphatase E1: UTR4 (KLMA_10705).
Step 10: 1,2-Dihydroxy-5-(methylthio)pent-1-en-3-one <=> 4-Methylthio-2-oxobutanoic acid. 1,2-Dihydroxy-5-(methylthio)pent-1-en-3-one + Oxygen <=> 4-Methylthio-2-oxobutanoic acid + Formate (R07364, EC 1.13.11.54). Catalysed by 1,2-dihydroxy-3-keto-5-methylthiopentene dioxygenase: ADI1 (KLMA_50412).
Step 11: 4-Methylthio-2-oxobutanoic acid => L-Methionine. Reaction R07396 or R12507. No gene is listed for this step.

## Reaction sequence 14
Step 1: Oxaloacetate <=> Phosphoenolpyruvate. ATP + Oxaloacetate <=> ADP + Phosphoenolpyruvate + CO2 (R00341, EC 4.1.1.49). Catalysed by phosphoenolpyruvate carboxykinase (ATP): PCK1 (KLMA_30719).
Step 2: Phosphoenolpyruvate <=> 2-Phospho-D-glycerate. Reaction R00658 (ENO), as in step 9 of reaction sequence 10.
Step 3: 2-Phospho-D-glycerate <=> 3-Phospho-D-glycerate. Reaction R01518 (GPM3, GPM1), as in step 8 of reaction sequence 10.
Step 4: 3-Phospho-D-glycerate <=> 3-Phospho-D-glyceroyl phosphate. Reaction R01512 (PGK), as in step 7 of reaction sequence 10.
Step 5: 3-Phospho-D-glyceroyl phosphate <=> D-Glyceraldehyde 3-phosphate. Reaction R01061 (GPD2, GAP1, GAP3), as in step 6 of reaction sequence 10.
Step 6: D-Glyceraldehyde 3-phosphate <=> Glycerone phosphate. Reaction R01015 (TPI1), as in step 5 of reaction sequence 10.
Step 7: Glycerone phosphate + D-Glyceraldehyde 3-phosphate <=> D-Fructose 1,6-bisphosphate. Reaction R01068 (FBA1), as in step 4 of reaction sequence 10.
Step 8: D-Fructose 1,6-bisphosphate <=> D-Fructose 6-phosphate. D-Fructose 1,6-bisphosphate + H2O <=> D-Fructose 6-phosphate + Orthophosphate (R00762, EC 3.1.3.11). Catalysed by fructose-1,6-bisphosphatase I: FBP1 (KLMA_60452).

## Reaction sequence 15
Step 1: Glycine <=> 5-Aminolevulinate. Succinyl-CoA + Glycine <=> 5-Aminolevulinate + CoA + CO2 (R00830, EC 2.3.1.37). Catalysed by 5-aminolevulinate synthase: HEM1 (KLMA_30530).
Step 2: 5-Aminolevulinate <=> Porphobilinogen. 2 5-Aminolevulinate <=> Porphobilinogen + 2 H2O (R00036, EC 4.2.1.24). Catalysed by porphobilinogen synthase: HEM2 (KLMA_20290).
Step 3: Porphobilinogen <=> Hydroxymethylbilane. 4 Porphobilinogen + H2O <=> Hydroxymethylbilane + 4 Ammonia (R00084, EC 2.5.1.61). Catalysed by hydroxymethylbilane synthase: HEM3 (KLMA_30526).
Step 4: Hydroxymethylbilane <=> Uroporphyrinogen III. Hydroxymethylbilane <=> Uroporphyrinogen III + H2O (R03165, EC 4.2.1.75). Catalysed by uroporphyrinogen-III synthase: HEM4 (KLMA_10316).
Step 5: Uroporphyrinogen III <=> Coproporphyrinogen III. Uroporphyrinogen III <=> Coproporphyrinogen III + 4 CO2 (R03197, EC 4.1.1.37). Catalysed by uroporphyrinogen decarboxylase: HEM12 (KLMA_20181).
Step 6: Coproporphyrinogen III <=> Protoporphyrinogen IX. Coproporphyrinogen III + Oxygen <=> Protoporphyrinogen IX + 2 CO2 + 2 H2O (R03220, EC 1.3.3.3). Catalysed by coproporphyrinogen III oxidase: HEM13 (KLMA_40115).
Step 7: Protoporphyrinogen IX <=> Protoporphyrin. Protoporphyrinogen IX + 3 Oxygen <=> Protoporphyrin + 3 Hydrogen peroxide (R03222, EC 1.3.3.4). Catalysed by protoporphyrinogen/coproporphyrinogen III oxidase: HEM14 (KLMA_70313).
Step 8: Protoporphyrin <=> Heme. Protoporphyrin + Fe2+ <=> Heme + 2 H+ (R00310, EC 4.98.1.1). Catalysed by protoporphyrin/coproporphyrin ferrochelatase: HEM15 (KLMA_40178).

## Reaction sequence 16 (genes listed for only part of it)
Step 1: GTP <=> 2,5-Diamino-6-(5-phospho-D-ribosylamino)pyrimidin-4(3H)-one. GTP + 4 H2O <=> Formate + 2,5-Diamino-6-(5-phospho-D-ribosylamino)pyrimidin-4(3H)-one + 2 Orthophosphate (R00425, EC 3.5.4.25). Catalysed by GTP cyclohydrolase II: RIB1 (KLMA_70349).
Step 2: 2,5-Diamino-6-(5-phospho-D-ribosylamino)pyrimidin-4(3H)-one => 2,5-Diamino-6-(5-phospho-D-ribitylamino)pyrimidin-4(3H)-one. 2,5-Diamino-6-(5-phospho-D-ribosylamino)pyrimidin-4(3H)-one + NADH + H+ <=> 2,5-Diamino-6-(5-phospho-D-ribitylamino)pyrimidin-4(3H)-one + NAD+ (R09375, EC 1.1.1.302). Catalysed by 2,5-diamino-6-(ribosylamino)-4(3H)-pyrimidinone 5'-phosphate reductase: RIB7 (KLMA_40225). Alternatively: 2,5-Diamino-6-(5-phospho-D-ribosylamino)pyrimidin-4(3H)-one + NADPH + H+ <=> 2,5-Diamino-6-(5-phospho-D-ribitylamino)pyrimidin-4(3H)-one + NADP+ (R09376, EC 1.1.1.302). Catalysed by 2,5-diamino-6-(ribosylamino)-4(3H)-pyrimidinone 5'-phosphate reductase: RIB7.
Step 3: 2,5-Diamino-6-(5-phospho-D-ribitylamino)pyrimidin-4(3H)-one <=> 5-Amino-6-(5'-phospho-D-ribitylamino)uracil. 2,5-Diamino-6-(5-phospho-D-ribitylamino)pyrimidin-4(3H)-one + H2O <=> 5-Amino-6-(5'-phospho-D-ribitylamino)uracil + Ammonia (R09377). Catalysed by tRNA pseudouridine32 synthase / 2,5-diamino-6-(5-phospho-D-ribitylamino)-pyrimidin-4(3H)-one deaminase: RIB2 (KLMA_60282).
Step 4: 5-Amino-6-(5'-phospho-D-ribitylamino)uracil <=> 5-Amino-6-(1-D-ribitylamino)uracil. Reaction R07280. No gene is listed for this step.
Step 5: New starting compound: D-Ribulose 5-phosphate <=> L-3,4-Dihydroxybutan-2-one 4-phosphate. D-Ribulose 5-phosphate <=> L-3,4-Dihydroxybutan-2-one 4-phosphate + Formate (R07281, EC 4.1.99.12). Catalysed by 3,4-dihydroxy 2-butanone 4-phosphate synthase: RIB3 (KLMA_50270).
Step 6: 5-Amino-6-(1-D-ribitylamino)uracil + L-3,4-Dihydroxybutan-2-one 4-phosphate <=> 6,7-Dimethyl-8-(D-ribityl)lumazine. 5-Amino-6-(1-D-ribitylamino)uracil + L-3,4-Dihydroxybutan-2-one 4-phosphate <=> 6,7-Dimethyl-8-(D-ribityl)lumazine + 2 H2O + Orthophosphate (R04457, EC 2.5.1.78). Catalysed by 6,7-dimethyl-8-ribityllumazine synthase: RIB4 (KLMA_20629).
Step 7: 6,7-Dimethyl-8-(D-ribityl)lumazine <=> Riboflavin. 2 6,7-Dimethyl-8-(D-ribityl)lumazine <=> Riboflavin + 5-Amino-6-(1-D-ribitylamino)uracil (R00066, EC 2.5.1.9). Catalysed by riboflavin synthase: RIB5 (KLMA_50467).
Step 8: Riboflavin <=> FMN. ATP + Riboflavin <=> ADP + FMN (R00549, EC 2.7.1.26). Catalysed by riboflavin kinase: FMN1 (KLMA_30523).
Step 9: FMN <=> FAD. ATP + FMN <=> Diphosphate + FAD (R00161, EC 2.7.7.2). Catalysed by FAD synthetase: FAD1 (KLMA_70404).

## Reaction sequence 17
Step 1: Phosphoenolpyruvate + D-Erythrose 4-phosphate <=> 2-Dehydro-3-deoxy-D-arabino-heptonate 7-phosphate. Phosphoenolpyruvate + D-Erythrose 4-phosphate + H2O <=> 2-Dehydro-3-deoxy-D-arabino-heptonate 7-phosphate + Orthophosphate (R01826, EC 2.5.1.54). Catalysed by 3-deoxy-7-phosphoheptulonate synthase: ARO4 (KLMA_20414), ARO3 (KLMA_40107).
Step 2: 2-Dehydro-3-deoxy-D-arabino-heptonate 7-phosphate <=> 3-Dehydroquinate. 2-Dehydro-3-deoxy-D-arabino-heptonate 7-phosphate <=> 3-Dehydroquinate + Orthophosphate (R03083, EC 4.2.3.4). Catalysed by pentafunctional AROM polypeptide: ARO1 (KLMA_40161).
Step 3: 3-Dehydroquinate <=> 3-Dehydroshikimate. 3-Dehydroquinate <=> 3-Dehydroshikimate + H2O (R03084, EC 4.2.1.10). Catalysed by pentafunctional AROM polypeptide: ARO1.
Step 4: 3-Dehydroshikimate <=> Shikimate. Shikimate + NADP+ <=> 3-Dehydroshikimate + NADPH + H+ (R02413, EC 1.1.1.25). Catalysed by pentafunctional AROM polypeptide: ARO1.
Step 5: Shikimate <=> Shikimate 3-phosphate. ATP + Shikimate <=> ADP + Shikimate 3-phosphate (R02412, EC 2.7.1.71). Catalysed by pentafunctional AROM polypeptide: ARO1.
Step 6: Shikimate 3-phosphate <=> 5-O-(1-Carboxyvinyl)-3-phosphoshikimate. Phosphoenolpyruvate + Shikimate 3-phosphate <=> Orthophosphate + 5-O-(1-Carboxyvinyl)-3-phosphoshikimate (R03460, EC 2.5.1.19). Catalysed by pentafunctional AROM polypeptide: ARO1.
Step 7: 5-O-(1-Carboxyvinyl)-3-phosphoshikimate <=> Chorismate. 5-O-(1-Carboxyvinyl)-3-phosphoshikimate <=> Chorismate + Orthophosphate (R01714, EC 4.2.3.5). Catalysed by chorismate synthase: ARO2 (KLMA_80099).

## Reaction sequence 18 (genes listed for only part of it)
Step 1: 4-Hydroxybenzoate + all-trans-Polyprenyl diphosphate <=> 4-Hydroxy-3-polyprenylbenzoate. all-trans-Polyprenyl diphosphate + 4-Hydroxybenzoate <=> 4-Hydroxy-3-polyprenylbenzoate + Diphosphate (R05000, EC 2.5.1.39). Catalysed by 4-hydroxybenzoate polyprenyltransferase: COQ2 (KLMA_20244).
Step 2: 4-Hydroxy-3-polyprenylbenzoate <=> 3,4-Dihydroxy-5-polyprenylbenzoate. 4-Hydroxy-3-polyprenylbenzoate + 2 Reduced [2Fe-2S] ferredoxin + Oxygen + 2 H+ <=> 3,4-Dihydroxy-5-polyprenylbenzoate + 2 Oxidized [2Fe-2S] ferredoxin + H2O (R08770, EC 1.14.15.45). Catalysed by 4-hydroxy-3-polyprenylbenzoate 5-hydroxylase / 2-methoxy-6-polyprenylphenol 4-hydroxylase: COQ6 (KLMA_10125).
Step 3: 3,4-Dihydroxy-5-polyprenylbenzoate <=> 3-Methoxy-4-hydroxy-5-polyprenylbenzoate. 3,4-Dihydroxy-5-polyprenylbenzoate + S-Adenosyl-L-methionine <=> 3-Methoxy-4-hydroxy-5-polyprenylbenzoate + S-Adenosyl-L-homocysteine (R08771, EC 2.1.1.114). Catalysed by polyprenyldihydroxybenzoate methyltransferase / 3-demethylubiquinol 3-O-methyltransferase: COQ3 (KLMA_10163).
Step 4: 3-Methoxy-4-hydroxy-5-polyprenylbenzoate <=> 2-Polyprenyl-6-methoxyphenol. 3-Methoxy-4-hydroxy-5-polyprenylbenzoate <=> 2-Polyprenyl-6-methoxyphenol + CO2 (R08772, EC 4.1.1.130). Catalysed by 4-hydroxy-3-methoxy-5-polyprenylbenzoate decarboxylase: COQ4 (KLMA_50585).
Step 5: 2-Polyprenyl-6-methoxyphenol <=> 2-Methoxy-6-all-trans-polyprenyl-1,4-benzoquinol. 2-Polyprenyl-6-methoxyphenol + 2 Reduced [2Fe-2S] ferredoxin + Oxygen + 2 H+ <=> 2-Methoxy-6-all-trans-polyprenyl-1,4-benzoquinol + 2 Oxidized [2Fe-2S] ferredoxin + H2O (R13426, EC 1.14.15.46). Catalysed by 4-hydroxy-3-polyprenylbenzoate 5-hydroxylase / 2-methoxy-6-polyprenylphenol 4-hydroxylase: COQ6.
Step 6: 2-Methoxy-6-all-trans-polyprenyl-1,4-benzoquinol <=> 5-Methoxy-2-methyl-3-(all-trans-polyprenyl)benzene-1,4-diol. S-Adenosyl-L-methionine + 2-Methoxy-6-all-trans-polyprenyl-1,4-benzoquinol <=> S-Adenosyl-L-homocysteine + 5-Methoxy-2-methyl-3-(all-trans-polyprenyl)benzene-1,4-diol (R09737, EC 2.1.1.201). Catalysed by 2-methoxy-6-polyprenyl-1,4-benzoquinol methylase: COQ5 (KLMA_10581).
Step 7: 5-Methoxy-2-methyl-3-(all-trans-polyprenyl)benzene-1,4-diol => 2-Polyprenyl-3-methyl-6-methoxy-1,4-benzoquinone. Reaction R13456. No gene is listed for this step.
Step 8: 2-Polyprenyl-3-methyl-6-methoxy-1,4-benzoquinone <=> 2-Polyprenyl-3-methyl-5-hydroxy-6-methoxy-1,4-benzoquinone. 2-Polyprenyl-3-methyl-6-methoxy-1,4-benzoquinone + NADH + Oxygen <=> 2-Polyprenyl-3-methyl-5-hydroxy-6-methoxy-1,4-benzoquinone + NAD+ + H2O (R13408, EC 1.14.13.253). Catalysed by 3-demethoxyubiquinone 3-hydroxylase (NADH): COQ7 (KLMA_20608).
Step 9: 2-Polyprenyl-3-methyl-5-hydroxy-6-methoxy-1,4-benzoquinone <=> Ubiquinone. 2-Polyprenyl-3-methyl-5-hydroxy-6-methoxy-1,4-benzoquinone + S-Adenosyl-L-methionine <=> Ubiquinone + S-Adenosyl-L-homocysteine (R08781, EC 2.1.1.64). Catalysed by polyprenyldihydroxybenzoate methyltransferase / 3-demethylubiquinol 3-O-methyltransferase: COQ3.

## Reaction sequence 19
Step 1: L-Glutamine <=> Carbamoyl phosphate. 2 ATP + L-Glutamine + HCO3- + H2O <=> 2 ADP + Orthophosphate + L-Glutamate + Carbamoyl phosphate (R00575, EC 6.3.5.5). Catalysed by carbamoyl-phosphate synthase large subunit: CPA2 (KLMA_80178); carbamoyl-phosphate synthase small subunit: CPA1 (KLMA_60286); carbamoyl-phosphate synthase / aspartate carbamoyltransferase: URA2 (KLMA_60037).
Step 2: Carbamoyl phosphate <=> N-Carbamoyl-L-aspartate. Carbamoyl phosphate + L-Aspartate <=> Orthophosphate + N-Carbamoyl-L-aspartate (R01397, EC 2.1.3.2). Catalysed by carbamoyl-phosphate synthase / aspartate carbamoyltransferase: URA2.
Step 3: N-Carbamoyl-L-aspartate <=> (S)-Dihydroorotate. (S)-Dihydroorotate + H2O <=> N-Carbamoyl-L-aspartate (R01993, EC 3.5.2.3). Catalysed by dihydroorotase: URA4 (KLMA_10633).
Step 4: (S)-Dihydroorotate <=> Orotate. (S)-Dihydroorotate + Fumarate <=> Orotate + Succinate (R01867, EC 1.3.98.1). Catalysed by dihydroorotate dehydrogenase (fumarate): URA1 (KLMA_10832). Alternatively: (S)-Dihydroorotate + Quinone <=> Orotate + Hydroquinone (R01868, EC 1.3.5.2). Catalysed by dihydroorotate dehydrogenase: URA9 (KLMA_30480).
Step 5: Orotate + 5-Phospho-alpha-D-ribose 1-diphosphate <=> Orotidine 5'-phosphate. Orotidine 5'-phosphate + Diphosphate <=> Orotate + 5-Phospho-alpha-D-ribose 1-diphosphate (R01870, EC 2.4.2.10). Catalysed by orotate phosphoribosyltransferase: URA5 (KLMA_10587).
Step 6: Orotidine 5'-phosphate <=> UMP. Orotidine 5'-phosphate <=> UMP + CO2 (R00965, EC 4.1.1.23). Catalysed by orotidine-5'-phosphate decarboxylase: URA3 (KLMA_10731).

## Reaction sequence 20
Step 1: Acetyl-CoA <=> Acetoacetyl-CoA. 2 Acetyl-CoA <=> CoA + Acetoacetyl-CoA (R00238, EC 2.3.1.16, 2.3.1.9). Catalysed by acetyl-CoA C-acetyltransferase: ERG10 (KLMA_60383); acetyl-CoA acyltransferase 1: POT1 (KLMA_20220).
Step 2: Acetoacetyl-CoA + Acetyl-CoA <=> (S)-3-Hydroxy-3-methylglutaryl-CoA. (S)-3-Hydroxy-3-methylglutaryl-CoA + CoA <=> Acetyl-CoA + H2O + Acetoacetyl-CoA (R01978, EC 2.3.3.10). Catalysed by hydroxymethylglutaryl-CoA synthase: ERG13 (KLMA_60445).
Step 3: (S)-3-Hydroxy-3-methylglutaryl-CoA <=> (R)-Mevalonate. (R)-Mevalonate + CoA + 2 NADP+ <=> (S)-3-Hydroxy-3-methylglutaryl-CoA + 2 NADPH + 2 H+ (R02082, EC 1.1.1.34). Catalysed by hydroxymethylglutaryl-CoA reductase (NADPH): HMG1 (KLMA_40445).
Step 4: (R)-Mevalonate <=> (R)-5-Phosphomevalonate. ATP + (R)-Mevalonate <=> ADP + (R)-5-Phosphomevalonate (R02245, EC 2.7.1.36). Catalysed by mevalonate kinase: ERG12 (KLMA_40418).
Step 5: (R)-5-Phosphomevalonate <=> (R)-5-Diphosphomevalonate. ATP + (R)-5-Phosphomevalonate <=> ADP + (R)-5-Diphosphomevalonate (R03245, EC 2.7.4.2). Catalysed by phosphomevalonate kinase: ERG8 (KLMA_10313).

Name of this pathway: Metabolic pathways - Kluyveromyces marxianus
KEGG pathway kmx01100
